Pathway: Metabolic pathways - Anolis sagrei ordinatus (Brown anole) (part 11 of 13)
KEGG pathway asao01100
Organism: Anolis sagrei ordinatus (Brown anole) (Eukaryotes > Animals > Reptiles > Squamata)
Derived from the reference map by orthology, which does not show that the pathway is active here.

[Further reactions]
- Galactosylgloboside <=> Monosialylgalactosylgloboside. CMP-N-acetylneuraminate + Galactosylgloboside <=> CMP + Monosialylgalactosylgloboside (R05967, EC 2.4.3.2). Catalysed by beta-galactoside alpha-2,3-sialyltransferase (sialyltransferase 4A): ST3GAL1; beta-galactoside alpha-2,3-sialyltransferase (sialyltransferase 4B): ST3GAL2.
- Monosialylgalactosylgloboside <=> V3(NeuAc)2-Gb5Cer. Monosialylgalactosylgloboside + CMP-N-acetylneuraminate <=> V3(NeuAc)2-Gb5Cer + CMP (R13175, EC 2.4.3.8). Catalysed by alpha-N-acetylneuraminate alpha-2,8-sialyltransferase (sialyltransferase 8A): ST8SIA1.
- Globoside <=> IV4-alpha-Gal-Gb4Cer. UDP-D-galactose + Globoside <=> UDP + IV4-alpha-Gal-Gb4Cer (R11376, EC 2.4.1.228). Catalysed by lactosylceramide 4-alpha-galactosyltransferase: 132775424, 132775425.
- IV4-alpha-Gal-Gb4Cer <=> NORint. UDP-N-acetyl-D-galactosamine + IV4-alpha-Gal-Gb4Cer <=> UDP + NORint (R11379, EC 2.4.1.79). Catalysed by galactosylgalactosylglucosylceramide beta-D-acetylgalactosaminyltransferase: B3GALNT1.
- NORint <=> NOR2 antigen. UDP-D-galactose + NORint <=> UDP + NOR2 antigen (R11377, EC 2.4.1.228). Catalysed by lactosylceramide 4-alpha-galactosyltransferase: 132775424, 132775425.
- GM3 <=> GM2. UDP-N-acetyl-D-galactosamine + GM3 <=> UDP + GM2 (R05939, EC 2.4.1.92). Catalysed by (N-Acetylneuraminyl)-galactosylglucosylceramide N-acetylgalactosaminyltransferase: B4GALNT1 (132767715).
- GM2 <=> GM1. UDP-D-galactose + GM2 <=> UDP + GM1 (R05941, EC 2.4.1.62). Catalysed by ganglioside galactosyltransferase: B3GALT4 (132766300), 132766301, 132766303, 132780113.
- GM1 <=> GD1a. CMP-N-acetylneuraminate + GM1 <=> CMP + GD1a (R05942, EC 2.4.3.2). Catalysed by beta-galactoside alpha-2,3-sialyltransferase (sialyltransferase 4A): ST3GAL1; beta-galactoside alpha-2,3-sialyltransferase (sialyltransferase 4B): ST3GAL2.
- GD1a <=> GT1a. CMP-N-acetylneuraminate + GD1a <=> CMP + GT1a (R05943, EC 2.4.3.-). Catalysed by alpha-N-acetyl-neuraminate alpha-2,8-sialyltransferase (sialyltransferase 8E): ST8SIA5.
- GM2 <=> GM1. GM1 + H2O <=> GM2 + D-Galactose (R06010, EC 3.2.1.23). Catalysed by beta-galactosidase: GLB1.
- GM3 <=> GM2. GM2 + H2O <=> GM3 + N-Acetyl-D-galactosamine (R06004, EC 3.2.1.52). Catalysed by hexosaminidase: HEXA, HEXB.
- GD3 <=> GD2. UDP-N-acetyl-D-galactosamine + GD3 <=> UDP + GD2 (R05946, EC 2.4.1.92). Catalysed by (N-Acetylneuraminyl)-galactosylglucosylceramide N-acetylgalactosaminyltransferase: B4GALNT1.
- GD2 <=> GD1b. UDP-D-galactose + GD2 <=> UDP + GD1b (R05948, EC 2.4.1.62). Catalysed by ganglioside galactosyltransferase: B3GALT4, 132766301, 132766303, 132780113.
- GD1b <=> GT1b. CMP-N-acetylneuraminate + GD1b <=> CMP + GT1b (R05949, EC 2.4.3.2). Catalysed by beta-galactoside alpha-2,3-sialyltransferase (sialyltransferase 4A): ST3GAL1; beta-galactoside alpha-2,3-sialyltransferase (sialyltransferase 4B): ST3GAL2.
- GT1b <=> GQ1b. CMP-N-acetylneuraminate + GT1b <=> CMP + GQ1b (R05950, EC 2.4.99.-). Catalysed by alpha-N-acetyl-neuraminate alpha-2,8-sialyltransferase (sialyltransferase 8E): ST8SIA5.
- GT3 <=> GT2. UDP-N-acetyl-D-galactosamine + GT3 <=> UDP + GT2 (R05952, EC 2.4.1.92). Catalysed by (N-Acetylneuraminyl)-galactosylglucosylceramide N-acetylgalactosaminyltransferase: B4GALNT1.
- GT2 <=> GT1c. UDP-D-galactose + GT2 <=> UDP + GT1c (R05953, EC 2.4.1.62). Catalysed by ganglioside galactosyltransferase: B3GALT4, 132766301, 132766303, 132780113.
- Choline phosphate <=> Choline. Choline phosphate + H2O <=> Choline + Orthophosphate (R06871, EC 3.1.3.75). Catalysed by phosphoethanolamine/phosphocholine phosphatase: PHOSPHO1 (132778161).
- Phosphatidylethanolamine <=> Phosphatidate. Phosphatidylethanolamine + H2O <=> Ethanolamine + Phosphatidate (R02051, EC 3.1.4.4). Catalysed by phospholipase D1/2: 132769806, 132769807, PLD2; phospholipase D3/4: PLD4, PLD3.
- Phosphatidylethanolamine <=> Phosphatidylserine. Phosphatidylethanolamine + L-Serine <=> Phosphatidylserine + Ethanolamine (R07376, EC 2.7.8.29). Catalysed by phosphatidylserine synthase 2: PTDSS2 (132771704).
- CDP-diacylglycerol <=> Phosphatidylglycerophosphate. CDP-diacylglycerol + sn-Glycerol 3-phosphate <=> CMP + Phosphatidylglycerophosphate (R01801, EC 2.7.8.5). Catalysed by CDP-diacylglycerol---glycerol-3-phosphate 3-phosphatidyltransferase: PGS1 (132768459).
- CDP-diacylglycerol + Phosphatidylglycerol <=> Cardiolipin. Phosphatidylglycerol + CDP-diacylglycerol <=> Cardiolipin + CMP (R02030, EC 2.7.8.41). Catalysed by cardiolipin synthase (CMP-forming): CRLS1 (132781686).
- D-Glucose 6-phosphate <=> D-Glucose. ATP + D-Glucose <=> ADP + D-Glucose 6-phosphate (R00299, EC 2.7.1.1, 2.7.1.2). Catalysed by hexokinase: HK3, HK1, 132771183, 132782339; glucokinase: GCK.
- D-Glucose 6-phosphate <=> D-Glucose. D-Glucose 6-phosphate + H2O <=> D-Glucose + Orthophosphate (R00303, EC 3.1.3.9). Catalysed by glucose-6-phosphatase: G6PC2, G6PC3, 132778374, 132778377.
- D-Glucose 6-phosphate <=> D-Fructose 6-phosphate (R00771, EC 5.3.1.9). Catalysed by glucose-6-phosphate isomerase: GPI.
- D-Glucose 6-phosphate <=> 1D-myo-Inositol 3-phosphate (R07324, EC 5.5.1.4). Catalysed by myo-inositol-1-phosphate synthase: ISYNA1 (132780997).
- D-Ornithine <=> 5-Amino-2-oxopentanoic acid. D-Ornithine + H2O + Oxygen <=> 5-Amino-2-oxopentanoic acid + Ammonia + Hydrogen peroxide (R02457, EC 1.4.3.3). Catalysed by D-amino-acid oxidase: DAO.
- Lactosylceramide <=> Glucosylceramide. Lactosylceramide + H2O <=> Glucosylceramide + D-Galactose (R03355, EC 3.2.1.23). Catalysed by beta-galactosidase: GLB1.
- Lactosylceramide <=> GA2. UDP-N-acetyl-D-galactosamine + Lactosylceramide <=> UDP + GA2 (R05938, EC 2.4.1.92). Catalysed by (N-Acetylneuraminyl)-galactosylglucosylceramide N-acetylgalactosaminyltransferase: B4GALNT1.
- GA2 <=> Asialo-GM1. UDP-D-galactose + GA2 <=> UDP + Asialo-GM1 (R05956, EC 2.4.1.62). Catalysed by ganglioside galactosyltransferase: B3GALT4, 132766301, 132766303, 132780113.
- Asialo-GM1 <=> GM1b. CMP-N-acetylneuraminate + Asialo-GM1 <=> CMP + GM1b (R05957, EC 2.4.3.2). Catalysed by beta-galactoside alpha-2,3-sialyltransferase (sialyltransferase 4A): ST3GAL1; beta-galactoside alpha-2,3-sialyltransferase (sialyltransferase 4B): ST3GAL2.
- GM1b <=> GD1c. CMP-N-acetylneuraminate + GM1b <=> CMP + GD1c (R05958). Catalysed by alpha-N-acetyl-neuraminate alpha-2,8-sialyltransferase (sialyltransferase 8E): ST8SIA5.
- Lactosylceramide <=> Lactosylceramide sulfate. 3'-Phosphoadenylyl sulfate + Lactosylceramide <=> Adenosine 3',5'-bisphosphate + Lactosylceramide sulfate (R12960, EC 2.8.2.11). Catalysed by galactosylceramide sulfotransferase: 132766551, 132781230, 132781492.
- Lactosylceramide sulfate <=> Gangliotriaosylceramide-II3 sulfate. UDP-N-acetyl-D-galactosamine + Lactosylceramide sulfate <=> UDP + Gangliotriaosylceramide-II3 sulfate (R12962, EC 2.4.1.92). Catalysed by (N-Acetylneuraminyl)-galactosylglucosylceramide N-acetylgalactosaminyltransferase: B4GALNT1.
- Lactosylceramide sulfate <=> Gangliotriaosylceramide-II3 sulfate. Gangliotriaosylceramide-II3 sulfate + H2O <=> Lactosylceramide sulfate + N-Acetyl-D-galactosamine (R12963, EC 3.2.1.52). Catalysed by hexosaminidase: HEXA, HEXB.
- Lactosylceramide <=> Lactosylceramide sulfate. Lactosylceramide sulfate + H2O <=> Lactosylceramide + Sulfate (R12961, EC 3.1.6.8). Catalysed by arylsulfatase A: ARSA.
- Glutathione <=> Cys-Gly. Glutathione + H2O <=> Cys-Gly + L-Glutamate (R00494, EC 3.4.19.13). Catalysed by gamma-glutamyltranspeptidase / glutathione hydrolase: 132769852, GGT7 (132773231); gamma-glutamyltranspeptidase / glutathione hydrolase / leukotriene-C4 hydrolase: GGT5 (132781209), GGT1 (132781210).
- Cys-Gly <=> Glycine + L-Cysteine. Cys-Gly + H2O <=> L-Cysteine + Glycine (R00899, EC 3.4.11.1, 3.4.11.2). Catalysed by aminopeptidase N: ANPEP (132762446); cytosol aminopeptidase: LAP3 (132776359).
- Glutathione <=> (5-L-Glutamyl)-L-amino acid. Glutathione + L-Amino acid <=> Cys-Gly + (5-L-Glutamyl)-L-amino acid (R01262, EC 2.3.2.2). Catalysed by gamma-glutamyltranspeptidase / glutathione hydrolase: 132769852, GGT7; gamma-glutamyltranspeptidase / glutathione hydrolase / leukotriene-C4 hydrolase: GGT5, GGT1.
- (5-L-Glutamyl)-L-amino acid <=> 5-Oxoproline. (5-L-Glutamyl)-L-amino acid <=> 5-Oxoproline + L-Amino acid (R03749, EC 4.3.2.9). Catalysed by gamma-glutamylcyclotransferase: GGCT.
- Glutathione <=> R-S-Glutathione. RX + Glutathione <=> Halide + R-S-Glutathione (R03522, EC 2.5.1.18). Catalysed by glutathione S-transferase: 132764071, 132764074, 132764075, 132765948, GSTO1 (132770924), 132773780, 132773781, 132773782, 132773784, 132773786, MGST3 (132774318), MGST1 (132775744), 132783238, 132783258, 132783267, 132783282, 132783296, 132783308, 132783318, 132783327, 132783336; glutathione S-transferase kappa 1: GSTK1 (132767559), 132780565; glutathione S-transferase P: 132763176, GSTP1 (132772487); glutathione transferase: 132768685, LANCL1 (132778761).
- R-S-Glutathione <=> R-S-Cysteinylglycine. R-S-Glutathione + H2O <=> R-S-Cysteinylglycine + L-Glutamate (R03916, EC 2.3.2.2). Catalysed by gamma-glutamyltranspeptidase / glutathione hydrolase: 132769852, GGT7; gamma-glutamyltranspeptidase / glutathione hydrolase / leukotriene-C4 hydrolase: GGT5, GGT1.
- R-S-Cysteinylglycine <=> S-Substituted L-cysteine. R-S-Cysteinylglycine + H2O <=> S-Substituted L-cysteine + Glycine (R04951, EC 3.4.11.1, 3.4.11.2). Catalysed by aminopeptidase N: ANPEP; cytosol aminopeptidase: LAP3.
- S-Substituted L-cysteine <=> S-Substituted N-acetyl-L-cysteine. Acetyl-CoA + S-Substituted L-cysteine <=> CoA + S-Substituted N-acetyl-L-cysteine (R04950, EC 2.3.1.80). Catalysed by N-acetyltransferase 8: 132777116, 132777117, 132777118.
- Glutathione disulfide <=> Glutathione. 2 Glutathione + NADP+ <=> Glutathione disulfide + NADPH + H+ (R00115, EC 1.8.1.7). Catalysed by glutathione reductase (NADPH): GSR (132765520).
- Glutathione <=> 5-Oxoproline + Cys-Gly. Glutathione <=> Cys-Gly + 5-Oxoproline (R11861, EC 4.3.2.7). Catalysed by glutathione-specific gamma-glutamylcyclotransferase: CHAC2 (132761575), CHAC1 (132766225).
- Glutathione disulfide <=> Glutathione. Hydrogen peroxide + 2 Glutathione <=> Glutathione disulfide + 2 H2O (R00274, EC 1.11.1.9). Catalysed by glutathione peroxidase: GPX8 (132766989), GPX3 (132768964), GPX1 (132769105), GPX2 (132773359), GPX7 (132773928).
- Glutathione disulfide <=> Glutathione. Insulin + 2 Glutathione <=> Reduced insulin + Glutathione disulfide (R02824, EC 1.8.4.2). Catalysed by protein-disulfide reductase (glutathione): TXNDC12 (132773920).
- Glutathione disulfide <=> Glutathione. Lipid hydroperoxide + 2 Glutathione <=> Lipid + Glutathione disulfide + 2 H2O (R03167, EC 1.11.1.12). Catalysed by phospholipid-hydroperoxide glutathione peroxidase: GPX4 (132781105).
- Glutathione disulfide <=> Glutathione. Protein dithiol + Glutathione disulfide <=> Protein disulfide + 2 Glutathione (R03915, EC 1.8.4.2). Catalysed by protein-disulfide reductase (glutathione): TXNDC12.
- Glutathione disulfide <=> Glutathione. 2 Glutathione + ROOH <=> Glutathione disulfide + H2O + ROH (R12578, EC 1.11.1.27). Catalysed by peroxiredoxin 6: PRDX6.
- Lc4Cer <=> 3'-isoLM1. CMP-N-acetylneuraminate + Lc4Cer <=> CMP + 3'-isoLM1 (R06153, EC 2.4.3.6). Catalysed by N-acetyllactosaminide alpha-2,3-sialyltransferase (sialyltransferase 6): ST3GAL3 (132773821); beta-galactoside alpha-2,3-sialyltransferase (sialyltransferase 4C): ST3GAL4 (132782370).
- Lc4Cer <=> IV2Fuc-Lc4Cer. GDP-L-fucose + Lc4Cer <=> GDP + IV2Fuc-Lc4Cer (R06156, EC 2.4.1.69). Catalysed by galactoside 2-L-fucosyltransferase 1/2: FUT2 (132779376).
- Lc4Cer <=> (Gal)3 (Glc)1 (GlcNAc)1 (Cer)1. UDP-D-galactose + Lc4Cer <=> UDP + G00038 (R06169, EC 2.4.1.87). Catalysed by N-acetyllactosaminide 3-alpha-galactosyltransferase: 132763594.
- (Gal)3 (Glc)1 (GlcNAc)1 (Cer)1 <=> Type IB glycolipid. GDP-L-fucose + G00038 <=> GDP + Type IB glycolipid (R06170, EC 2.4.1.69). Catalysed by galactoside 2-L-fucosyltransferase 1/2: FUT2.
- Paragloboside <=> nLc5Cer. UDP-N-acetyl-D-glucosamine + Paragloboside <=> UDP + nLc5Cer (R05975, EC 2.4.1.149). Catalysed by N-acetyllactosaminide beta-1,3-N-acetylglucosaminyltransferase: 132777423, B3GNT2 (132780807); beta-1,3-N-acetylglucosaminyltransferase 3: 132763922; beta-1,3-N-acetylglucosaminyltransferase 4: B3GNT4 (132781651).
- nLc5Cer <=> nLc6Cer. UDP-D-galactose + nLc5Cer <=> UDP + nLc6Cer (R06033, EC 2.4.1.-). Catalysed by beta-1,4-galactosyltransferase 1: B4GALT1; beta-1,4-galactosyltransferase 3: B4GALT3, 132772080, 132777233, 132780308; beta-1,4-galactosyltransferase 4: B4GALT4.
- nLc6Cer <=> (Gal)3 (Glc)1 (GlcNAc)3 (Cer)1. UDP-N-acetyl-D-glucosamine + nLc6Cer <=> UDP + G00077 (R06189, EC 2.4.1.150). Catalysed by N-acetyllactosaminide beta-1,6-N-acetylglucosaminyltransferase: 132774585, 132774586.
- Paragloboside <=> IV3Gala-nLc4-Cer. UDP-D-galactose + Paragloboside <=> UDP + IV3Gala-nLc4-Cer (R05978, EC 2.4.1.87). Catalysed by N-acetyllactosaminide 3-alpha-galactosyltransferase: 132763594.
- IV3Gala-nLc4-Cer <=> Type II B antigen. GDP-L-fucose + IV3Gala-nLc4-Cer <=> GDP + Type II B antigen (R06027, EC 2.4.1.-). Catalysed by galactoside 2-L-fucosyltransferase 1/2: FUT2.
- Paragloboside <=> IV2Fuc-nLc4Cer. GDP-L-fucose + Paragloboside <=> GDP + IV2Fuc-nLc4Cer (R06024, EC 2.4.1.69). Catalysed by galactoside 2-L-fucosyltransferase 1/2: FUT2.
- IV2Fuc-nLc4Cer <=> III3,IV2Fuc-nLc4Cer. GDP-L-fucose + IV2Fuc-nLc4Cer <=> GDP + III3,IV2Fuc-nLc4Cer (R06095, EC 2.4.1.152, 2.4.1.65, 2.4.1.-). Catalysed by 4-galactosyl-N-acetylglucosaminide 3-alpha-L-fucosyltransferase: FUT9 (132760808); galactoside alpha-1,3-fucosyltransferase 4: FUT4 (132770082); galactoside alpha-1,3-fucosyltransferase 6: 132781752.
- Paragloboside <=> III3Fuc-nLc4Cer. GDP-L-fucose + Paragloboside <=> GDP + III3Fuc-nLc4Cer (R06025, EC 2.4.1.152, 2.4.1.65, 2.4.1.-). Catalysed by 4-galactosyl-N-acetylglucosaminide 3-alpha-L-fucosyltransferase: FUT9; galactoside alpha-1,3-fucosyltransferase 4: FUT4; galactoside alpha-1,3-fucosyltransferase 6: 132781752.
- Paragloboside <=> IV4Gala-nLc4-Cer. UDP-D-galactose + Paragloboside <=> UDP + IV4Gala-nLc4-Cer (R11375, EC 2.4.1.228). Catalysed by lactosylceramide 4-alpha-galactosyltransferase: 132775424, 132775425.
- Paragloboside <=> PX2. UDP-N-acetyl-D-galactosamine + Paragloboside <=> UDP + PX2 (R11378, EC 2.4.1.79). Catalysed by galactosylgalactosylglucosylceramide beta-D-acetylgalactosaminyltransferase: B3GALNT1.
- L-Fucose <=> L-Fucono-1,5-lactone. L-Fucose + NAD+ <=> L-Fucono-1,5-lactone + NADH + H+ (R08926, EC 1.1.1.122). Catalysed by D-threo-aldose 1-dehydrogenase: 132777919, 132777920.
- Dolichyl diphosphate <=> Dolichyl phosphate. Dolichyl diphosphate + H2O <=> Dolichyl phosphate + Orthophosphate (R01004, EC 3.6.1.43). Catalysed by dolichyldiphosphatase: DOLPP1 (132763748).
- Peptide <=> L-Proline. Peptide + H2O <=> L-Proline + Peptide (R00135, EC 3.4.11.5). Catalysed by cytosol aminopeptidase: LAP3.
- Pyridoxal <=> Pyridoxal phosphate. Pyridoxal phosphate + H2O <=> Pyridoxal + Orthophosphate (R00173, EC 3.1.3.74). Catalysed by pyridoxal phosphate phosphatase PHOSPHO2: PHOSPHO2.
- P1,P3-Bis(5'-adenosyl) triphosphate <=> ADP. P1,P3-Bis(5'-adenosyl) triphosphate + H2O <=> ADP + AMP (R00187, EC 3.6.1.29). Catalysed by bis(5'-adenosyl)-triphosphatase: FHIT (132769433); ectonucleotide pyrophosphatase/phosphodiesterase family member 4: 132781250.
- 4-Hydroxy-2-oxoglutarate <=> Glyoxylate. 4-Hydroxy-2-oxoglutarate <=> Pyruvate + Glyoxylate (R00470, EC 4.1.3.16). Catalysed by 4-hydroxy-2-oxoglutarate aldolase: HOGA1.
- L-Asparagine <=> L-Aspartate. L-Asparagine + H2O <=> L-Aspartate + Ammonia (R00485, EC 3.5.1.1). Catalysed by L-asparaginase / beta-aspartyl-peptidase: ASRGL1 (132760727).
- L-Asparagine <=> L-Aspartate. ATP + L-Aspartate + L-Glutamine + H2O <=> AMP + Diphosphate + L-Asparagine + L-Glutamate (R00578, EC 6.3.5.4). Catalysed by asparagine synthase (glutamine-hydrolysing): ASNS (132778825).
- ITP <=> IDP. ITP + H2O <=> IDP + Orthophosphate (R00719, EC 3.6.1.5). Catalysed by apyrase: ENTPD8, ENTPD1, ENTPD3.
- IDP <=> IMP. IDP + H2O <=> IMP + Orthophosphate (R00961, EC 3.6.1.5, 3.6.1.6, 3.6.1.64). Catalysed by apyrase: ENTPD8, ENTPD1, ENTPD3; ectonucleoside triphosphate diphosphohydrolase 5/6: ENTPD6, ENTPD5; soluble calcium-activated nucleotidase 1: CANT1; ectonucleoside triphosphate diphosphohydrolase 4: ENTPD4; U8 snoRNA-decapping enzyme: 132767839.
- ITP <=> IMP. ITP + H2O <=> IMP + Diphosphate (R00720, EC 3.6.1.66). Catalysed by XTP/dITP diphosphohydrolase: ITPA.
- ITP <=> IDP. ATP + IDP <=> ADP + ITP (R00722, EC 2.7.4.6). Catalysed by nucleoside-diphosphate kinase: 132768676, 132768677, NME7, NME6, NME4, NME3; adenylate/nucleoside-diphosphate kinase: AK9.
- Ethanol <=> Acetaldehyde. Ethanol + NADP+ <=> Acetaldehyde + NADPH + H+ (R00746, EC 1.1.1.2). Catalysed by alcohol dehydrogenase (NADP+): AKR1A1.
- Ethanol <=> Acetaldehyde. Ethanol + NAD+ <=> Acetaldehyde + NADH + H+ (R00754, EC 1.1.1.1). Catalysed by S-(hydroxymethyl)glutathione dehydrogenase / alcohol dehydrogenase: 132776989; alcohol dehydrogenase 1/7: 132775492, 132775493, 132776976, 132776977, 132776978, 132776979, 132776982, 132776984, 132776985, 132776986, 132776987.
- D-Sorbitol <=> D-Fructose. D-Sorbitol + NAD+ <=> D-Fructose + NADH + H+ (R00875, EC 1.1.1.14). Catalysed by L-iditol 2-dehydrogenase: SORD.
- beta-Alanyl-L-arginine <=> beta-Alanine. ATP + L-Arginine + beta-Alanine <=> ADP + Orthophosphate + beta-Alanyl-L-arginine (R00912, EC 6.3.2.11). Catalysed by carnosine synthase: CARNS1.
- P1,P4-Bis(5'-uridyl) tetraphosphate <=> UTP. P1,P4-Bis(5'-uridyl) tetraphosphate + H2O <=> UTP + UMP (R00969, EC 3.6.1.17). Catalysed by bis(5'-nucleosidyl)-tetraphosphatase: NUDT2.
- Dolichyl phosphate D-mannose <=> GDP-mannose + Dolichyl phosphate. GDP-mannose + Dolichyl phosphate <=> GDP + Dolichyl phosphate D-mannose (R01009, EC 2.4.1.83). Catalysed by dolichol-phosphate mannosyltransferase: DPM1 (132773132); dolichol phosphate-mannose biosynthesis regulatory protein: DPM2; dolichol-phosphate mannosyltransferase subunit 3: DPM3 (132764464).
- D-Ribose <=> D-Ribose 5-phosphate. ATP + D-Ribose <=> ADP + D-Ribose 5-phosphate (R01051, EC 2.7.1.15). Catalysed by ribokinase: RBKS (132761336).
- ADP-ribose <=> D-Ribose 5-phosphate. ADP-ribose + H2O <=> AMP + D-Ribose 5-phosphate (R01054, EC 3.6.1.13, 3.6.1.53). Catalysed by manganese-dependent ADP-ribose/CDP-alcohol diphosphatase: ADPRM (132768542); ADP-ribose diphosphatase / 8-oxo-dGDP phosphatase / ADP-D-ribose pyrophosphorylase: NUDT5 (132776527); ADP-ribose diphosphatase: NUDT9 (132775676).
- Histamine <=> L-Histidine. L-Histidine <=> Histamine + CO2 (R01167, EC 4.1.1.22). Catalysed by histidine decarboxylase: HDC (132762667).
- P1,P4-Bis(5'-guanosyl) tetraphosphate <=> GTP. P1,P4-Bis(5'-guanosyl) tetraphosphate + H2O <=> GTP + GMP (R01232, EC 3.6.1.17). Catalysed by bis(5'-nucleosidyl)-tetraphosphatase: NUDT2.
- 2-Oxosuccinamate <=> Oxaloacetate. 2-Oxosuccinamate + H2O <=> Oxaloacetate + Ammonia (R00348, EC 3.5.1.3). Catalysed by omega-amidase: NIT2.
- Acyl-[acyl-carrier protein] <=> trans-2,3-Dehydroacyl-[acyl-carrier protein]. Acyl-[acyl-carrier protein] + NADP+ <=> trans-2,3-Dehydroacyl-[acyl-carrier protein] + NADPH + H+ (R01404, EC 1.3.1.-). Catalysed by fatty acid synthase, animal type: FASN; mitochondrial enoyl-[acyl-carrier protein] reductase / trans-2-enoyl-CoA reductase: MECR.
- D-Xylose <=> D-Xylonolactone. D-Xylose + NADP+ <=> D-Xylonolactone + NADPH + H+ (R01430, EC 1.1.1.179). Catalysed by dihydrodiol dehydrogenase / D-xylose 1-dehydrogenase (NADP): 132768759, 132777928, 132777930, 132777931, 132779385.
- D-Xylose <=> Xylitol. Xylitol + NADP+ <=> D-Xylose + NADPH + H+ (R01431, EC 1.1.1.21). Catalysed by aldehyde reductase: 132775667, 132775755, 132775756.
- Cob(I)alamin <=> Cobamide coenzyme. ATP + Cob(I)alamin <=> Triphosphate + Cobamide coenzyme (R01492, EC 2.5.1.17). Catalysed by cob(I)alamin adenosyltransferase: MMAB.
- Deoxycytidine <=> dCMP. dCMP + H2O <=> Deoxycytidine + Orthophosphate (R01664, EC 3.1.3.5, 3.1.3.89). Catalysed by 5'-nucleotidase: NT5C, NT5C2, 132771100, NT5C1A, NT5M, NT5C1B, NT5DC4; 5'-deoxynucleotidase: HDDC2; 5'-nucleotidase: NT5E.
- Deoxycytidine <=> dCMP. ATP + Deoxycytidine <=> ADP + dCMP (R01666, EC 2.7.1.74). Catalysed by deoxycitidine/deoxyadenosine/deoxyguanosine kinase: 132768932, DCK.
- Butanoic acid <=> Butanoyl-CoA. ATP + Butanoic acid + CoA <=> AMP + Diphosphate + Butanoyl-CoA (R01176, EC 6.2.1.2). Catalysed by medium-chain acyl-CoA synthetase: 132780692, ACSM5 (132781992), 132781993, 132781994, 132781995, 132781998.
- Pyridoxal <=> 4-Pyridoxate. Pyridoxal + Oxygen + H2O <=> 4-Pyridoxate + Hydrogen peroxide (R01709, EC 1.2.3.1). Catalysed by aldehyde oxidase: 132769113, 132769185, 132778688, 132778693, 132778701, 132778707.
- Pyridoxal <=> Pyridoxamine. Pyridoxamine + H2O + Oxygen <=> Pyridoxal + Ammonia + Hydrogen peroxide (R01710, EC 1.4.3.5). Catalysed by pyridoxamine 5'-phosphate oxidase: PNPO.
- Pyridoxal <=> Pyridoxine. Pyridoxine + Oxygen <=> Pyridoxal + Hydrogen peroxide (R01711, EC 1.4.3.5). Catalysed by pyridoxamine 5'-phosphate oxidase: PNPO.
- (R)-S-Lactoylglutathione <=> (R)-Lactate. (R)-S-Lactoylglutathione + H2O <=> Glutathione + (R)-Lactate (R01736, EC 3.1.2.6). Catalysed by hydroxyacylglutathione hydrolase: 132781966.
- D-Sorbitol <=> alpha-D-Glucose. D-Sorbitol + NADP+ <=> alpha-D-Glucose + NADPH + H+ (R01787, EC 1.1.1.21). Catalysed by aldehyde reductase: 132775667, 132775755, 132775756.
- Sedoheptulose <=> Sedoheptulose 7-phosphate. ATP + Sedoheptulose <=> ADP + Sedoheptulose 7-phosphate (R01844, EC 2.7.1.14). Catalysed by sedoheptulokinase: SHPK (132763434).
- D-Glucosamine <=> D-Glucosamine 6-phosphate. ATP + D-Glucosamine <=> ADP + D-Glucosamine 6-phosphate (R01961, EC 2.7.1.1). Catalysed by hexokinase: HK3, HK1, 132771183, 132782339.
- Histamine <=> Imidazole-4-acetaldehyde. Histamine + Oxygen + H2O <=> Imidazole-4-acetaldehyde + Ammonia + Hydrogen peroxide (R02150, EC 1.4.3.22). Catalysed by diamine oxidase: AOC1.
- Imidazole-4-acetaldehyde <=> Imidazole-4-acetate. Imidazole-4-acetaldehyde + NAD+ + H2O <=> Imidazole-4-acetate + NADH + H+ (R04065, EC 1.2.1.3). Catalysed by aldehyde dehydrogenase (NAD+): 132763267, ALDH16A1, ALDH2; aldehyde dehydrogenase family 9 member A1: ALDH9A1; aldehyde dehydrogenase family 7 member A1: ALDH7A1.
- Histamine <=> N-Methylhistamine. S-Adenosyl-L-methionine + Histamine <=> S-Adenosyl-L-homocysteine + N-Methylhistamine (R02155, EC 2.1.1.8). Catalysed by histamine N-methyltransferase: 132775363.
- N-Methylhistamine <=> Methylimidazole acetaldehyde. N-Methylhistamine + H2O + Oxygen <=> Methylimidazole acetaldehyde + Ammonia + Hydrogen peroxide (R04674, EC 1.4.3.22, 1.4.3.4). Catalysed by monoamine oxidase: 132771790, 132771791; diamine oxidase: AOC1.
- Methylimidazole acetaldehyde <=> Methylimidazoleacetic acid. Methylimidazole acetaldehyde + NAD+ + H2O <=> Methylimidazoleacetic acid + NADH + H+ (R04996, EC 1.2.1.5). Catalysed by aldehyde dehydrogenase (NAD(P)+): 132761915, 132773317.
- 5alpha-Pregnane-3,20-dione <=> Progesterone. 5alpha-Pregnane-3,20-dione + NADP+ <=> Progesterone + NADPH + H+ (R02208, EC 1.3.1.22). Catalysed by 3-oxo-5-alpha-steroid 4-dehydrogenase 1: SRD5A1; 3-oxo-5-alpha-steroid 4-dehydrogenase 2: SRD5A2; 3-oxo-5-alpha-steroid 4-dehydrogenase 3 / polyprenol reductase: SRD5A3.
- Prostaglandin H2 <=> Prostaglandin G2. Prostaglandin H2 + Acceptor + H2O <=> Prostaglandin G2 + Reduced acceptor (R00073, EC 1.14.99.1). Catalysed by prostaglandin-endoperoxide synthase 1: PTGS1 (132763779); prostaglandin-endoperoxide synthase 2: PTGS2 (132774418).
- Prostaglandin G2 <=> Arachidonate. Arachidonate + 2 Oxygen <=> Prostaglandin G2 (R01590, EC 1.14.99.1). Catalysed by prostaglandin-endoperoxide synthase 1: PTGS1; prostaglandin-endoperoxide synthase 2: PTGS2.
- Arachidonate <=> Phosphatidylcholine. Phosphatidylcholine + H2O <=> 1-Acyl-sn-glycero-3-phosphocholine + Arachidonate (R01317, EC 3.1.1.4). Catalysed by secretory phospholipase A2: PROCA1, 132764672, 132764938, 132764965, PLA2G12B, 132772064, 132773445, 132776924, 132776926, PLA2G3, PLA2G1B, PLA2G10, 132783315; phospholipase B1, membrane-associated: PLB1; cytosolic phospholipase A2: PLA2G4B, 132766461, 132766485, 132766515, 132766526, 132770722, 132771363, PLA2G4A, 132778046, 132778047, 132778048, 132779609; HRAS-like suppressor 3: 132764394, 132764395, 132764519, 132778624.
- 12(S)-HPETE <=> Hepoxilin A3 (R07039, EC 5.4.4.7). Catalysed by hydroperoxy icosatetraenoate dehydratase/isomerase: 132777569, 132777570, 132777571, 132777572, 132777573, 132777574, 132777575, 132777576, 132779184, 132779297.
- 12(S)-HPETE <=> Hepoxilin B3 (R07040, EC 5.4.4.7). Catalysed by hydroperoxy icosatetraenoate dehydratase/isomerase: 132777569, 132777570, 132777571, 132777572, 132777573, 132777574, 132777575, 132777576, 132779184, 132779297.
- Arachidonate <=> 14,15-EET. Arachidonate + Oxygen + NADPH + H+ <=> 14,15-EET + NADP+ + H2O (R07048, EC 1.14.14.1). Catalysed by cytochrome P450 family 2 subfamily B: 132780095; cytochrome P450 family 2 subfamily C: 132761864, 132761881, 132763575, 132764077, 132768594, 132769293, 132780888, 132781058, 132781361, 132781421, 132781507, 132781595, 132781659, 132781729; cytochrome P450 family 2 subfamily J: 132772700, 132772701, 132772702, 132773987; cytochrome P450 family 2 subfamily C8: 132781291.
- 14,15-EET <=> 14,15-DHET. 14,15-EET + H2O <=> 14,15-DHET (R07108, EC 3.3.2.10). Catalysed by soluble epoxide hydrolase / lipid-phosphate phosphatase: EPHX2.
- Arachidonate <=> 11,12-EET. Arachidonate + Oxygen + NADPH + H+ <=> 11,12-EET + NADP+ + H2O (R07050, EC 1.14.14.1). Catalysed by cytochrome P450 family 2 subfamily B: 132780095; cytochrome P450 family 2 subfamily C: 132761864, 132761881, 132763575, 132764077, 132768594, 132769293, 132780888, 132781058, 132781361, 132781421, 132781507, 132781595, 132781659, 132781729; cytochrome P450 family 2 subfamily J: 132772700, 132772701, 132772702, 132773987; cytochrome P450 family 2 subfamily C8: 132781291.
- 11,12-EET <=> 11,12-DHET. 11,12-EET + H2O <=> 11,12-DHET (R07109, EC 3.3.2.10). Catalysed by soluble epoxide hydrolase / lipid-phosphate phosphatase: EPHX2.
- Arachidonate <=> 8,9-EET. Arachidonate + Oxygen + NADPH + H+ <=> 8,9-EET + NADP+ + H2O (R07051, EC 1.14.14.1). Catalysed by cytochrome P450 family 2 subfamily B: 132780095; cytochrome P450 family 2 subfamily C: 132761864, 132761881, 132763575, 132764077, 132768594, 132769293, 132780888, 132781058, 132781361, 132781421, 132781507, 132781595, 132781659, 132781729; cytochrome P450 family 2 subfamily J: 132772700, 132772701, 132772702, 132773987.
- 8,9-EET <=> 8,9-DHET. 8,9-EET + H2O <=> 8,9-DHET (R07110, EC 3.3.2.10). Catalysed by soluble epoxide hydrolase / lipid-phosphate phosphatase: EPHX2.
- Arachidonate <=> 5,6-EET. Arachidonate + Oxygen + NADPH + H+ <=> 5,6-EET + NADP+ + H2O (R07052, EC 1.14.14.1). Catalysed by cytochrome P450 family 2 subfamily B: 132780095; cytochrome P450 family 2 subfamily C: 132761864, 132761881, 132763575, 132764077, 132768594, 132769293, 132780888, 132781058, 132781361, 132781421, 132781507, 132781595, 132781659, 132781729; cytochrome P450 family 2 subfamily J: 132772700, 132772701, 132772702, 132773987.
- 5,6-EET <=> 5,6-DHET. 5,6-EET + H2O <=> 5,6-DHET (R07111, EC 3.3.2.10). Catalysed by soluble epoxide hydrolase / lipid-phosphate phosphatase: EPHX2.
- Prostaglandin H2 <=> Prostaglandin I2 (R02267, EC 5.3.99.4). Catalysed by prostacyclin synthase: PTGIS (132773149).
- Prostaglandin D2 <=> Prostaglandin H2. Prostaglandin H2 <=> Prostaglandin D2 (R02266, EC 5.3.99.2). Catalysed by prostaglandin-H2 D-isomerase: 132766347, PTGDS (132768572).
- Thromboxane A2 <=> Prostaglandin H2. Prostaglandin H2 <=> Thromboxane A2 (R02268, EC 5.3.99.5). Catalysed by thromboxane-A synthase: TBXAS1 (132775842).
- Nicotinamide-beta-riboside <=> Nicotinamide. Nicotinamide-beta-riboside + Orthophosphate <=> Nicotinamide + alpha-D-Ribose 1-phosphate (R02294, EC 2.4.2.1). Catalysed by purine-nucleoside phosphorylase: 132772990, 132772991, PNP.
- Nicotinamide-beta-riboside <=> Nicotinamide D-ribonucleotide. Nicotinamide D-ribonucleotide + H2O <=> Nicotinamide-beta-riboside + Orthophosphate (R02323, EC 3.1.3.5). Catalysed by 5'-nucleotidase: NT5C, NT5C2, 132771100, NT5C1A, NT5M, NT5C1B, NT5DC4; 5'-nucleotidase: NT5E.
- Nicotinamide D-ribonucleotide <=> NAD+. NAD+ + H2O <=> AMP + Nicotinamide D-ribonucleotide (R00103, EC 3.6.1.22, 3.6.1.9). Catalysed by ectonucleotide pyrophosphatase/phosphodiesterase family member 1/3: ENPP3, ENPP1; NAD+ diphosphatase: NUDT12, NUDT13.
- Nicotinamide D-ribonucleotide <=> NAD+. ATP + Nicotinamide D-ribonucleotide <=> Diphosphate + NAD+ (R00137, EC 2.7.7.1, 2.7.7.18). Catalysed by nicotinamide mononucleotide adenylyltransferase: NMNAT1, NMNAT3, NMNAT2.
- Nicotinamide D-ribonucleotide <=> Nicotinamide. Nicotinamide D-ribonucleotide + Diphosphate <=> Nicotinamide + 5-Phospho-alpha-D-ribose 1-diphosphate (R01271, EC 2.4.2.12). Catalysed by nicotinamide phosphoribosyltransferase: NAMPT (132776566).
- Nicotinamide-beta-riboside <=> Nicotinamide D-ribonucleotide. ATP + Nicotinamide-beta-riboside <=> ADP + Nicotinamide D-ribonucleotide (R02324, EC 2.7.1.22). Catalysed by nicotinamide/nicotinate riboside kinase: 132762351, NMRK1, NMRK2.
- Bilirubin <=> Bilirubin beta-diglucuronide. 2 UDP-glucuronate + Bilirubin <=> 2 UDP + Bilirubin beta-diglucuronide (R02389, EC 2.4.1.17). Catalysed by glucuronosyltransferase: 132778445, 132780203, 132780250.
- Bilirubin <=> Biliverdin. Bilirubin + NAD+ <=> Biliverdin + NADH + H+ (R02391, EC 1.3.1.24). Catalysed by biliverdin reductase: BLVRA (132778529); biliverdin reductase / flavin reductase: BLVRB (132780135).
- Bilirubin <=> Biliverdin. Bilirubin + NADP+ <=> Biliverdin + NADPH + H+ (R02393, EC 1.3.1.24). Catalysed by biliverdin reductase: BLVRA; biliverdin reductase / flavin reductase: BLVRB.
- Cysteamine <=> Hypotaurine. Cysteamine + Oxygen <=> Hypotaurine (R02467, EC 1.13.11.19). Catalysed by cysteamine dioxygenase: ADO (132771213).
- Deoxycytidine <=> Deoxyuridine. Deoxycytidine + H2O <=> Deoxyuridine + Ammonia (R02485, EC 3.5.4.5). Catalysed by cytidine deaminase: CDA.
- Deoxyuridine <=> dUMP. ATP + Deoxyuridine <=> ADP + dUMP (R02099, EC 2.7.1.21). Catalysed by thymidine kinase: TK1, TK2.
